Galactose metabolism in an organism or community that the file does not name
Subsystem of P3_B5 (Mvgnu/glyclact), a genome-scale metabolic model of an organism or community that the file does not name. It holds 3 reactions and 3 genes.
The model file names no subsystems; reactions are grouped by the subsystem or pathway that their identifiers have in BiGG, VMH, KEGG or MetaCyc, so a group may be only a fragment of its pathway.

1. Galactose-6-phosphate isomerase (GAL6PI)
   D-Galactose 6-phosphate <=> D-Tagatose 6-phosphate  (cytosol)

2. Aldose 1-epimerase (galactose) (GALM2), EC 5.1.3.3
   Beta D-Galactose => D-Galactose  (cytosol)
   Genes: LMKPPEFF_02978

3. Galactose 1 phosphate uridylyltransferase (GALT), EC 2.7.7.10, 2.7.7.64
   Alpha-D-Galactose 1-phosphate + H+ + UTP <=> Diphosphate + UDPgalactose  (cytosol)
   Genes: LMKPPEFF_01751 or LMKPPEFF_05008

Genes: LMKPPEFF_02978, LMKPPEFF_01751, LMKPPEFF_05008